Organism: Mus musculus
Category: Metabolic

Description
A triglyceride (TG, triacylglycerol, TAG, or triacylglyceride) is an ester derived from glycerol and three fatty acids. Triglycerides are the main constituents of body fat in humans and other animals, as well as vegetable fat. They are also present in the blood to enable the bidirectional transference of adipose fat and blood glucose from the liver, and are a major component of human skin oils (Wikipedia). De novo biosynthesis of triglycerides is also known as the phosphatidic acid pathway, and it is mainly associated with the liver and adipose tissue. All membrane-localized enzymes are coloured dark green in the image. First, dihydroxyacetone phosphate (or glycerone phosphate) from glycolysis is used by the cytosolic enzyme glycerol-3-phosphate dehydrogenase [NAD(+)] to synthesize sn-glycerol 3-phosphate. Second, the mitochondrial outer membrane enzyme glycerol-3-phosphate acyltransferase esterifies an acyl-group to the sn-1 position of sn-glycerol 3-phosphate to form 1-acyl-sn-glycerol 3-phosphate (lysophosphatidic acid or LPA). The next three steps are localized to the endoplasmic reticulum membrane. The enzyme 1-acyl-sn-glycerol-3-phosphate acyltransferase converts LPA into phosphatidic acid (1,2-diacyl-sn-glycerol 3-phosphate) by esterifying an acyl-group to the sn-2 position of the glycerol backbone. Next, magnesium-dependent phosphatidate phosphatase catalyzes the conversion of phosphatidic acid into diacylglycerol. Last, the enzyme diacylglycerol O-acyltransferase synthesizes triacylglycerol from diacylglycerol and a fatty acyl-CoA.

Reactions
1. NADH + Dihydroxyacetone phosphate + Hydrogen Ion => NAD + Glycerol 3-phosphate; catalyst: Glycerol-3-phosphate dehydrogenase [NAD(+)], cytoplasmic (Gpd1)
2. Anteisoheneicosanoyl-CoA + Glycerol 3-phosphate => Coenzyme A + LPA(a-21:0/0:0); catalyst: Glycerol-3-phosphate acyltransferase 1, mitochondrial (Gpam)
3. Transport: LPA(a-21:0/0:0) [Mitochondrial Outer Membrane] => LPA(a-21:0/0:0) [Endoplasmic Reticulum Membrane]
4. Isooctadecanoyl-CoA + LPA(a-21:0/0:0) => Coenzyme A + PA(a-21:0/i-18:0); catalyst: 1-acyl-sn-glycerol-3-phosphate acyltransferase beta (Agpat2)
5. PA(a-21:0/i-18:0) + Water => DG(a-21:0/i-18:0/0:0) + Phosphate; catalyst: Phosphatidate phosphatase LPIN1 (Lpin1)
6. DG(a-21:0/i-18:0/0:0) + Isononadecanoyl-CoA => Coenzyme A + TG(a-21:0/i-18:0/i-19:0); catalyst: Diacylglycerol O-acyltransferase 1 (Dgat1)

Linked pathways
Glycolysis via Dihydroxyacetone phosphate

Proteins
Diacylglycerol O-acyltransferase 1 (Dgat1, Q9Z2A7); Glycerol-3-phosphate acyltransferase 1, mitochondrial (Gpam, Q61586); Phosphatidate phosphatase LPIN1 (Lpin1, Q91ZP3); 1-acyl-sn-glycerol-3-phosphate acyltransferase beta (Agpat2, Q8K3K7); Glycerol-3-phosphate dehydrogenase [NAD(+)], cytoplasmic (Gpd1, P13707)

Metabolites
Anteisoheneicosanoyl-CoA; Coenzyme A; DG(a-21:0/i-18:0/0:0); Dihydroxyacetone phosphate; Glycerol 3-phosphate; Hydrogen Ion; Isononadecanoyl-CoA; Isooctadecanoyl-CoA; LPA(a-21:0/0:0); NAD; NADH; PA(a-21:0/i-18:0); Phosphate; TG(a-21:0/i-18:0/i-19:0); Water

Pathway: De Novo Triacylglycerol Biosynthesis TG(a-21:0/i-18:0/i-19:0) (SMP0103335, PW104375)